One subsystem of Path2Models BMID000000141407, a genome-scale metabolic model of Nitrosomonas europaea (strain ATCC 19718 / NBRC 14298): 82 reactions and 89 genes.
The model assigns no subsystems; reactions are grouped by the KEGG pathway of their KEGG reaction, so a group may be only a fragment of its pathway. Arrows are two-way because the pipeline did not curate directions.

reaction | equation | compartment | EC | gene rule | PMID
ATP:pyruvate 2-O-phosphotransferase | pyruvate + ATP <-> H(+) + ADP + phosphoenolpyruvate | intracellular | 2.7.1.40 | NE0325 or NE0144 or NE2359 or NE2366 or MetaCyc_GJNO_335_MONOMER | -
GTP:pyruvate 2-O-phosphotransferase | H(+) + pyruvate + GTP <-> H(+) + GDP(2-) + phosphoenolpyruvate | intracellular | 2.7.1.40 | NE0325 or NE0144 | -
2'-Deoxyguanosine 5'-diphosphate:oxidized-thioredoxin 2'-oxidoreductase | thioredoxin + GDP(2-) <-> thioredoxin disulfide + H2O + dGDP | intracellular | 1.17.4.1 | NE2422 or NE2423 | -
ATP:dGMP phosphotransferase | dGDP + ADP <-> ATP + dGMP(2-) | intracellular | 2.7.4.12, 2.7.4.8 | NE2254 | -
2'-Deoxyguanosine 5'-monophosphate phosphohydrolase | H2O + dGMP(2-) <-> 2'-deoxyguanosine + phosphate | intracellular | 3.1.3.2, 3.1.3.31, 3.1.3.5, 3.1.3.6, 3.6.1.11 | NE0950 | -
dGTP triphosphohydrolase | H2O + dGTP(3-) <-> H(+) + triphosphate(4-) + 2'-deoxyguanosine | intracellular | 3.1.5.1 | NE1982 or MetaCyc_GJNO_2021_MONOMER | -
ATP:deoxyguanosine 5'-phosphotransferase | H(+) + dGMP(2-) + ADP <-> ATP + 2'-deoxyguanosine | intracellular | 2.7.1.113, 2.7.1.74 | NE0950 or MetaCyc_GJNO_81_MONOMER | -
Deoxyguanosine:orthophosphate ribosyltransferase | guanine + 2-deoxy-alpha-D-ribose 1-phosphate(2-) <-> 2'-deoxyguanosine + phosphate | intracellular | 2.4.2.1, 2.4.2.4 | - | -
2'-Deoxyguanosine 5'-triphosphate diphosphohydrolase | H2O + dGTP(3-) <-> H(+) + diphosphate(3-) + dGMP(2-) | intracellular | 3.5.4.25, 3.6.1.-, 3.6.1.19, 3.6.1.23, 3.6.1.55, 3.6.1.56 | NE0277 | -
5-phosphoribosylamine:diphosphate phospho-alpha-D-ribosyltransferase (glutamate-amidating) | H2O + L-glutamine zwitterion + 5-phosphoribosyl diphosphate <-> diphosphate(3-) + 5-phosphonato-D-ribosylaminium(1-) + L-glutamate | intracellular | 2.4.2.14 | NE0699 or MetaCyc_GJNO_719_MONOMER | -
Xanthosine-5'-phosphate:L-glutamine amido-ligase (AMP-forming) | H2O + 5'-xanthylate(2-) + ATP + L-glutamine zwitterion <-> 2 H(+) + diphosphate(3-) + GMP(3-) + AMP + L-glutamate | intracellular | 6.3.4.1, 6.3.5.2 | NE0094 or MetaCyc_GJNO_104_MONOMER | -
5'-Phosphoribosylformylglycinamide:L-glutamine amido-ligase (ADP-forming) | H2O + ATP + L-glutamine zwitterion + N(2)-formyl-N(1)-(5-phospho-D-ribosyl)glycinamide(2-) <-> H(+) + 2-(Formamido)-N1-(5-prime-phosphoribosyl)acetamidine + ADP + L-glutamate + phosphate | intracellular | 6.3.5.3 | NE0019 or MetaCyc_GJNO_22_MONOMER | -
2-(Formamido)-N1-(5-phosphoribosyl)acetamidine cyclo-ligase (ADP-forming) | H(+) + ATP + 2-(Formamido)-N1-(5-prime-phosphoribosyl)acetamidine <-> H(+) + 5-amino-1-(5-phosphonato-D-ribosyl)imidazol-3-ium + ADP + phosphate | intracellular | 6.3.3.1 | NE0088 or MetaCyc_GJNO_98_MONOMER | -
5-amino-1-(5-phospho-D-ribosyl)imidazole:carbon-dioxide ligase (ADP-forming) | 2 H(+) + 5-carboxylatoamino-1-(5-O-phosphonato-D-ribosyl)imidazole(3-) + ADP + phosphate <-> ATP + 5-amino-1-(5-phosphonato-D-ribosyl)imidazol-3-ium + bicarbonate | intracellular | 6.3.4.18 | NE0867 or MetaCyc_GJNO_889_MONOMER | -
1-(5-phospho-D-ribosyl)-5-amino-4-imidazolecarboxylate carboxy-lyase | 2 H(+) + 5-amino-1-(5-phosphonato-D-ribosyl)imidazole-4-carboxylate <-> CO(2) + 5-amino-1-(5-phosphonato-D-ribosyl)imidazol-3-ium | intracellular | 4.1.1.21 | MetaCyc_GJNO_889_MONOMER or MetaCyc_GJNO_890_MONOMER | -
ATP:carbamate phosphotransferase | 2 H(+) + carbamoyl phosphate(2-) + ADP <-> CO(2) + NH4(+) + ATP | intracellular | 2.7.2.2 | - | -
Xanthosine-5'-phosphate:ammonia ligase (AMP-forming) | 2 H(+) + diphosphate(3-) + GMP(3-) + AMP <-> NH4(+) + 5'-xanthylate(2-) + ATP | intracellular | 6.3.4.1, 6.3.5.2 | NE0094 or MetaCyc_GJNO_104_MONOMER | -
Adenosine aminohydrolase | H(+) + H2O + adenosine <-> NH4(+) + inosine | intracellular | 3.5.4.4 | - | -
Inosine 5'-monophosphate phosphohydrolase | inosine + phosphate <-> IMP(2-) + H2O | intracellular | 3.1.3.1, 3.1.3.31, 3.1.3.5 | NE0950 | -
IMP:L-aspartate ligase (GDP-forming) | H(+) + IMP(2-) + L-aspartate(1-) + GTP <-> 2 H(+) + GDP(2-) + N(6)-(1,2-dicarboxylatoethyl)-AMP(4-) + phosphate | intracellular | 6.3.4.4 | NE1281 or MetaCyc_GJNO_1306_MONOMER | -
N6-(1,2-dicarboxyethyl)AMP AMP-lyase (fumarate-forming) | AMP + fumarate(2-) <-> N(6)-(1,2-dicarboxylatoethyl)-AMP(4-) | intracellular | 4.3.2.2 | NE1951 or MetaCyc_GJNO_1988_MONOMER | -
ATP:GMP phosphotransferase | H(+) + GMP(3-) + ATP <-> GDP(2-) + ADP | intracellular | 2.7.4.8 | NE2254 or MetaCyc_GJNO_2299_MONOMER | -
polyribonucleotide:phosphate guanylyltransferase | A 3'-phosphopolynucleotide + phosphate <-> GDP(2-) + A 3'-phosphopolynucleotide | intracellular | 2.7.7.8 | NE0172 | -
polyribonucleotide:phosphate adenylyltransferase | A 3'-phosphopolynucleotide + phosphate <-> A 3'-phosphopolynucleotide + ADP | intracellular | 2.7.7.8 | NE0172 | -
ATP:polynucleotide adenylyltransferase | ATP + A 3'-phosphopolynucleotide <-> diphosphate(3-) + A 3'-phosphopolynucleotide | intracellular | 2.7.7.19, 2.7.7.48, 2.7.7.6 | NE0426 or NE2045 or NE2046 or NE2255 | -
GTP:RNA guanylyltransferase (DNA-directed) | A 3'-phosphopolynucleotide + GTP <-> diphosphate(3-) + A 3'-phosphopolynucleotide | intracellular | 2.7.7.48, 2.7.7.6 | NE0426 or NE2045 or NE2046 or NE2255 | -
ATP diphosphate-lyase (cyclizing; 3',5'-cyclic-AMP-forming) | ATP <-> diphosphate(3-) + 3',5'-cyclic AMP(1-) | intracellular | 4.6.1.1 | NE1299 or MetaCyc_GJNO_1324_MONOMER | -
adenosine 3',5'-phosphate 5'-nucleotidohydrolase | H2O + 3',5'-cyclic AMP(1-) <-> H(+) + AMP | intracellular | 3.1.4.17, 3.1.4.53 | MetaCyc_GJNO_2336_MONOMER | -
Deoxyadenosine 5'-triphosphate:DNA deoxynucleotidyltransferase (DNA-directed) | diphosphate(3-) + DNA <-> dATP + DNA | intracellular | 2.7.7.7 | NE0002 or NE0141 or NE0433 or NE0442 or NE1137 or NE1468 or NE1978 or NE2180 | -
ATP:dADP phosphotransferase | ATP + dADP <-> dATP + ADP | intracellular | 2.7.4.6 | NE0144 or NE0325 or MetaCyc_GJNO_152_MONOMER | -
dATP:pyruvate 2-O-phosphotransferase | pyruvate + dATP <-> H(+) + dADP + phosphoenolpyruvate | intracellular | 2.7.1.40 | NE0325 or NE0144 | -
2'-Deoxyadenosine 5'-diphosphate:oxidized-thioredoxin 2'-oxidoreductase | thioredoxin + ADP <-> thioredoxin disulfide + H2O + dADP | intracellular | 1.17.4.1 | NE2422 or NE2423 or MetaCyc_GJNO_2467_MONOMER or MetaCyc_GJNO_2468_MONOMER | -
ATP:dAMP phosphotransferase | dADP + ADP <-> ATP + dAMP | intracellular | 2.7.4.11, 2.7.4.3 | NE1933 | -
2'-Deoxyadenosine 5'-monophosphate phosphohydrolase | H2O + dAMP <-> 2'-deoxyadenosine + phosphate | intracellular | 3.1.3.5 | NE0950 | -
ATP:deoxyadenosine 5'-phosphotransferase | H(+) + dAMP + ADP <-> ATP + 2'-deoxyadenosine | intracellular | 2.7.1.74, 2.7.1.76 | NE0950 | -
Deoxyadenosine aminohydrolase | H(+) + H2O + 2'-deoxyadenosine <-> NH4(+) + 2'-deoxyinosine | intracellular | 3.5.4.17, 3.5.4.4 | - | -
Deoxyinosine:orthophosphate ribosyltransferase | hypoxanthine + 2-deoxy-alpha-D-ribose 1-phosphate(2-) <-> phosphate + 2'-deoxyinosine | intracellular | 2.4.2.1, 2.4.2.4 | - | -
Deoxyadenosine:orthophosphate ribosyltransferase | adenine + 2-deoxy-alpha-D-ribose 1-phosphate(2-) <-> 2'-deoxyadenosine + phosphate | intracellular | 2.4.2.1, 2.4.2.4 | - | -
dGTP:pyruvate 2-O-phosphotransferase | pyruvate + dGTP(3-) <-> H(+) + dGDP + phosphoenolpyruvate | intracellular | 2.7.1.40 | NE0325 or NE0144 | -
ATP:dGDP phosphotransferase | H(+) + ATP + dGDP <-> dGTP(3-) + ADP | intracellular | 2.7.4.6 | NE0144 or NE0325 or MetaCyc_GJNO_152_MONOMER | -
Deoxyguanosine 5'-triphosphate:DNA deoxynucleotidyltransferase (DNA-directed) | diphosphate(3-) + DNA <-> dGTP(3-) + DNA | intracellular | 2.7.7.7 | NE0002 or NE0141 or NE0433 or NE0442 or NE1137 or NE1468 or NE1978 or NE2180 | -
AMP:diphosphate phospho-D-ribosyltransferase | adenine + 5-phosphoribosyl diphosphate <-> diphosphate(3-) + AMP | intracellular | 2.4.2.7, 2.4.2.8 | NE0181 or MetaCyc_GJNO_189_MONOMER | -
ATP:sulfate adenylyltransferase | H(+) + ATP + sulfate <-> diphosphate(3-) + adenosine 5'-phosphosulfate | intracellular | 2.7.7.4 | NE0856 or NE0857 or MetaCyc_GJNO_878_MONOMER or MetaCyc_GJNO_879_MONOMER | -
ATP:adenylylsulfate 3'-phosphotransferase | H(+) + 3'-phosphoadenosine-5'-phosphosulfate + ADP <-> adenosine 5'-phosphosulfate + ATP | intracellular | 2.7.1.25 | MetaCyc_GJNO_879_MONOMER | -
Inosine 5'-triphosphate pyrophosphohydrolase | H2O + ITP(3-) <-> H(+) + diphosphate(3-) + IMP(2-) | intracellular | 3.6.1.-, 3.6.1.19, 3.6.1.8 | NE0277 | -
IMP:NAD+ oxidoreductase | H(+) + NADH(2-) + 5'-xanthylate(2-) <-> IMP(2-) + H2O + NAD(+) | intracellular | 1.1.1.205 | NE0095 or NE0524 or MetaCyc_GJNO_105_MONOMER or MetaCyc_GJNO_544_MONOMER | -
IMP 1,2-hydrolase (decyclizing) | IMP(2-) + H2O <-> 5-formamido-1-(5-phospho-D-ribosyl)imidazole-4-carboxamide(2-) | intracellular | 2.1.2.3, 3.5.4.10 | NE0876 or MetaCyc_GJNO_898_MONOMER | -
10-Formyltetrahydrofolate:5'-phosphoribosyl-5-amino-4-imidazolecarboxamide formyltransferase | 10-formyltetrahydrofolate(2-) + 5-amino-1-(5-phospho-D-ribosyl)imidazole-4-carboxamide(2-) <-> 5-formamido-1-(5-phospho-D-ribosyl)imidazole-4-carboxamide(2-) + (6S)-5,6,7,8-tetrahydrofolate | intracellular | 2.1.2.3 | NE0876 or NE0087 or MetaCyc_GJNO_898_MONOMER | -
5-formaminoimidazole-4-carboxamide-1-beta-D-ribofuranosyl 5'-monophosphate synthetase | ATP + 5-amino-1-(5-phospho-D-ribosyl)imidazole-4-carboxamide(2-) + formate <-> 5-formamido-1-(5-phospho-D-ribosyl)imidazole-4-carboxamide(2-) + ADP + phosphate | intracellular | 6.3.4.- | NE0876 | -
10-Formyltetrahydrofolate:5'-phosphoribosylglycinamide formyltransferase | H(+) + N(2)-formyl-N(1)-(5-phospho-D-ribosyl)glycinamide(2-) + (6S)-5,6,7,8-tetrahydrofolate <-> 10-formyltetrahydrofolate(2-) + N(1)-(5-phospho-D-ribosyl)glycinamide(1-) | intracellular | 2.1.2.2 | NE0087 or NE0876 or MetaCyc_GJNO_97_MONOMER | -
5-Phospho-D-ribosylamine:glycine ligase (ADP-forming) | H(+) + N(1)-(5-phospho-D-ribosyl)glycinamide(1-) + ADP + phosphate <-> glycine + ATP + 5-phosphonato-D-ribosylaminium(1-) | intracellular | 6.3.4.13 | NE0877 or MetaCyc_GJNO_899_MONOMER | -
GTP diphosphohydrolase (diphosphate-forming) | H2O + GTP <-> H(+) + diphosphate(3-) + GMP(3-) | intracellular | 3.5.4.25, 3.6.1.19, 3.6.1.55, 3.6.1.8, 3.6.1.9 | NE0277 | -
Guanosine 5'-monophosphate phosphohydrolase | guanosine + phosphate <-> GMP(3-) + H2O | intracellular | 3.1.3.1, 3.1.3.2, 3.1.3.25, 3.1.3.31, 3.1.3.5, 3.1.3.6, 3.6.1.11 | NE0950 | -
GMP:diphosphate 5-phospho-alpha-D-ribosyltransferase | guanine + 5-phosphoribosyl diphosphate <-> diphosphate(3-) + GMP(3-) | intracellular | 2.4.2.22, 2.4.2.7, 2.4.2.8 | NE0181 | -
XTP pyrophosphohydrolase | H(+) + diphosphate(3-) + 5'-xanthylate(2-) <-> XTP(3-) + H2O | intracellular | 3.6.1.-, 3.6.1.19 | NE0277 | -
2'-Deoxyinosine-5'-triphosphate pyrophosphohydrolase | dITP + H2O <-> H(+) + diphosphate(3-) + dIMP | intracellular | 3.6.1.-, 3.6.1.19 | NE0277 | -
GTP diphosphate-lyase (cyclizing; 3',5'-cyclic-GMP-forming) | diphosphate(3-) + 3',5'-cyclic GMP(1-) <-> GTP | intracellular | 4.6.1.1, 4.6.1.2 | NE1299 or MetaCyc_GJNO_100_MONOMER or MetaCyc_GJNO_1883_MONOMER | -
1-(5'-Phosphoribosyl)-5-amino-4-imidazolecarboxamide:pyrophosphate phosphoribosyltransferase | 5-phosphoribosyl diphosphate + 5-amino-4-imidazolecarboxyamide <-> diphosphate(3-) + 5-amino-1-(5-phospho-D-ribosyl)imidazole-4-carboxamide(2-) | intracellular | 2.4.2.7 | NE0181 | -
1-(5'-Phosphoribosyl)-5-amino-4-(N-succinocarboxamide)-imidazole AMP-lyase | (2S)-2-[5-amino-1-(5-O-phosphonato-beta-D-ribosyl)imidazole-4-carboxamido]succinate <-> 5-amino-1-(5-phospho-D-ribosyl)imidazole-4-carboxamide(2-) + fumarate(2-) | intracellular | 4.3.2.2 | NE1951 or MetaCyc_GJNO_1988_MONOMER | -
XMP:pyrophosphate phosphoribosyltransferase | 9H-xanthine + 5-phosphoribosyl diphosphate <-> diphosphate(3-) + 5'-xanthylate(2-) | intracellular | 2.4.2.22, 2.4.2.8 | - | -
guanosine-3',5'-bis(diphosphate) 3'-diphosphohydrolase | H(+) + guanosine 3',5'-bis(diphosphate) + H2O <-> diphosphate(3-) + GDP(2-) | intracellular | 3.1.7.2 | MetaCyc_GJNO_380_MONOMER | -
ATP:GDP phosphotransferase | H(+) + GTP + ADP <-> ATP + GDP(2-) | intracellular | 2.7.4.6, 2.7.4.8 | NE0144 or NE0325 or MetaCyc_GJNO_152_MONOMER | -
GTP phosphohydrolase | H(+) + H2O + GTP <-> H(+) + GDP(2-) + phosphate | intracellular | 3.6.1.15, 3.6.1.3, 3.6.1.5, 3.6.5.-, 3.6.5.1, 3.6.5.2, 3.6.5.3, 3.6.5.4, 3.6.5.5, 3.6.5.6, 3.6.5.n1 | MetaCyc_GJNO_1445_MONOMER or MetaCyc_GJNO_416_MONOMER or MetaCyc_GJNO_2092_MONOMER or MetaCyc_GJNO_2093_MONOMER or MetaCyc_GJNO_1316_MONOMER | -
Xanthosine 5'-phosphate phosphohydrolase | H2O + 5'-xanthylate(2-) <-> xanthosine + phosphate | intracellular | 3.1.3.5 | NE0950 | -
Xanthosine:orthophosphate ribosyltransferase | 9H-xanthine + alpha-D-ribose 1-phosphate(2-) <-> xanthosine + phosphate | intracellular | 2.4.2.-, 2.4.2.1 | MetaCyc_GJNO_1785_MONOMER | -
inosine:phosphate alpha-D-ribosyltransferase | hypoxanthine + alpha-D-ribose 1-phosphate(2-) <-> inosine + phosphate | intracellular | 2.4.2.1, 2.4.2.15, 2.4.2.44 | - | -
ATP:D-ribose-5-phosphate diphosphotransferase | H(+) + AMP + 5-phosphoribosyl diphosphate <-> ATP + D-ribose 5-phosphate | intracellular | 2.7.6.1 | NE1826 or MetaCyc_GJNO_1860_MONOMER | -
D-Ribose 1,5-phosphomutase | alpha-D-ribose 1-phosphate(2-) <-> D-ribose 5-phosphate | intracellular | 5.4.2.2, 5.4.2.7 | NE1895 | -
ADP-ribose ribophosphohydrolase | H2O + ADP-D-ribose <-> 2 H(+) + AMP + D-ribose 5-phosphate | intracellular | 3.6.1.-, 3.6.1.13, 3.6.1.21, 3.6.1.53 | NE2470 or MetaCyc_GJNO_2515_MONOMER | -
1-(5-Phosphoribosyl)-5-amino-4-carboxyimidazole:L-aspartate ligase (ADP-forming) | H(+) + (2S)-2-[5-amino-1-(5-O-phosphonato-beta-D-ribosyl)imidazole-4-carboxamido]succinate + ADP + phosphate <-> ATP + L-aspartate(1-) + 5-amino-1-(5-phosphonato-D-ribosyl)imidazole-4-carboxylate | intracellular | 6.3.2.6 | NE0866 or MetaCyc_GJNO_888_MONOMER | -
5-carboxyamino-1-(5-phospho-D-ribosyl)imidazole carboxymutase | 5-amino-1-(5-phosphonato-D-ribosyl)imidazole-4-carboxylate <-> 5-carboxylatoamino-1-(5-O-phosphonato-D-ribosyl)imidazole(3-) | intracellular | 5.4.99.18 | NE0868 or MetaCyc_GJNO_890_MONOMER | -
ATP:ADP phosphatransferase | ATP + ADP <-> ATP + ADP | intracellular | 2.4.2.12, 2.7.4.6, 3.6.4.10 | NE0144 or NE0325 | -
ATP:AMP phosphotransferase | AMP + ATP <-> 2 ADP | intracellular | 2.7.4.3 | NE1933 or MetaCyc_GJNO_1970_MONOMER | -
ATP:adenosine 5'-phosphotransferase | H(+) + AMP + ADP <-> adenosine + ATP | intracellular | 2.7.1.20, 2.7.1.74 | NE0611 or NE0950 | -
Adenosine 5'-monophosphate phosphohydrolase | adenosine + phosphate <-> AMP + H2O | intracellular | 3.1.3.1, 3.1.3.2, 3.1.3.31, 3.1.3.5, 3.1.3.6, 3.6.1.11, 3.6.1.5, 3.6.1.9 | NE0950 or NE0611 | -
Adenosine:phosphate alpha-D-ribosyltransferase | adenosine + phosphate <-> adenine + alpha-D-ribose 1-phosphate(2-) | intracellular | 2.4.2.1, 2.4.2.28 | - | -
guanosine:phosphate alpha-D-ribosyltransferase | guanine + alpha-D-ribose 1-phosphate(2-) <-> guanosine + phosphate | intracellular | 2.4.2.1, 2.4.2.15 | MetaCyc_GJNO_1785_MONOMER | -
ATP:IDP phosphotransferase | H(+) + ATP + IDP <-> ITP(3-) + ADP | intracellular | 2.7.4.6 | NE0144 | -
guanosine 3'-diphosphate 5'-triphosphate 5'-phosphohydrolase | 2 H(+) + guanosine 3',5'-bis(diphosphate) + phosphate <-> H(+) + guanosine 3'-diphosphate 5'-triphosphate + H2O | intracellular | 3.6.1.11, 3.6.1.40 | NE1745 or MetaCyc_GJNO_1776_MONOMER | -
ATP:GTP 3'-diphosphotransferase | H(+) + AMP + guanosine 3'-diphosphate 5'-triphosphate <-> ATP + GTP | intracellular | 2.7.6.5 | NE0368 or MetaCyc_GJNO_380_MONOMER | -
P1,P4-bis(5'-adenosyl)-tetraphosphate nucleotidebisphosphohydrolase | 2 H(+) + 2 ADP <-> P(1),P(4)-bis(5'-adenosyl) tetraphosphate(4-) + H2O | intracellular | 3.6.1.41 | NE0613 or MetaCyc_GJNO_633_MONOMER | -
ATP:dIDP phosphotransferase | dIDP + ATP <-> dITP + ADP | intracellular | 2.7.4.6 | NE0144 | -

Genes: NE0325, NE0144, NE2359, NE2366, MetaCyc_GJNO_335_MONOMER, NE1826, MetaCyc_GJNO_1860_MONOMER, NE1895, NE2422, NE2423, NE0699, MetaCyc_GJNO_719_MONOMER, NE0877, MetaCyc_GJNO_899_MONOMER, NE0087, NE0876, MetaCyc_GJNO_97_MONOMER, NE0088, MetaCyc_GJNO_98_MONOMER, MetaCyc_GJNO_898_MONOMER, NE1951, MetaCyc_GJNO_1988_MONOMER, NE0866, MetaCyc_GJNO_888_MONOMER, NE0172, NE1299, MetaCyc_GJNO_1324_MONOMER, NE0426, NE2045, NE2046, NE2255, NE0002, NE0141, NE0433, NE0442, NE1137, NE1468, NE1978, NE2180, MetaCyc_GJNO_152_MONOMER, MetaCyc_GJNO_2467_MONOMER, MetaCyc_GJNO_2468_MONOMER, NE1933, MetaCyc_GJNO_1970_MONOMER, NE1281, MetaCyc_GJNO_1306_MONOMER, NE0950, NE0611, NE0181, MetaCyc_GJNO_189_MONOMER, NE0095, NE0524, MetaCyc_GJNO_105_MONOMER, MetaCyc_GJNO_544_MONOMER, NE0094, MetaCyc_GJNO_104_MONOMER, NE2254, MetaCyc_GJNO_2299_MONOMER, NE1745, MetaCyc_GJNO_1776_MONOMER, NE0368, MetaCyc_GJNO_380_MONOMER, NE0613, MetaCyc_GJNO_633_MONOMER, NE0856, NE0857, MetaCyc_GJNO_878_MONOMER, MetaCyc_GJNO_879_MONOMER, NE0019, MetaCyc_GJNO_22_MONOMER, NE0277, NE1982, MetaCyc_GJNO_2021_MONOMER, NE2470, MetaCyc_GJNO_2515_MONOMER, MetaCyc_GJNO_100_MONOMER, MetaCyc_GJNO_1883_MONOMER, NE0867, MetaCyc_GJNO_889_MONOMER, NE0868, MetaCyc_GJNO_890_MONOMER, MetaCyc_GJNO_81_MONOMER, MetaCyc_GJNO_1445_MONOMER, MetaCyc_GJNO_416_MONOMER, MetaCyc_GJNO_2092_MONOMER, MetaCyc_GJNO_2093_MONOMER, MetaCyc_GJNO_1316_MONOMER, MetaCyc_GJNO_1785_MONOMER, MetaCyc_GJNO_2336_MONOMER

Subsystem: Purine metabolism